One subsystem of filtered-Reactions.tbl (DriesClose/Validation-PaRMMoSaHN), a genome-scale metabolic model of an organism or community that the file does not name: 35 reactions and 5 genes.

- H+ + NADH + But-2-enoyl-[acyl-carrier protein] → NAD + Butyryl-ACP in the cytosol. Butyryl-[acyl-carrier protein]:malonyl-CoA C-acyltransferase(decarboxylating, oxoacyl- and enoyl-reducing) (EC 1.3.1.9), encoded by BPNJPA_01115 or BPNJPA_01120.
- H+ + Butyryl-ACP + Malonyl-acyl-carrierprotein- → CO2 + 3-Oxohexanoyl-[acp] + ACP in the cytosol. butyryl-[acyl-carrier protein]:malonyl-[acyl-carrier-protein] C-acyltransferase (decarboxylating) (EC 2.3.1.179, 2.3.1.41), encoded by BPNJPA_01105 or BPNJPA_01115 or BPNJPA_01130.
- NADP + D-3-Hydroxyhexanoyl-[acp] ⇌ H+ + NADPH + 3-Oxohexanoyl-[acp] in the cytosol. (3R)-3-Hydroxyhexanoyl-[acyl-carrier-protein]:NADP+ oxidoreductase (EC 2.3.1.86), encoded by BPNJPA_01115.
- Acetyl-CoA + ACP ⇌ CoA + Acetyl-ACP in the cytosol. acetyl-CoA:[acyl-carrier-protein] S-acetyltransferase (EC 2.3.1.180), encoded by BPNJPA_01115 or BPNJPA_01130.
- H+ + Malonyl-acyl-carrierprotein- + Acetyl-ACP → CO2 + Acetoacetyl-ACP + ACP in the cytosol. Acyl-[acyl-carrier-protein]:malonyl-[acyl-carrier-protein] C-acyltransferase (decarboxylating) (EC 2.3.1.179, 2.3.1.41), encoded by BPNJPA_01105 or BPNJPA_01115 or BPNJPA_01130.
- NADP + (R)-3-Hydroxybutanoyl-[acyl-carrier protein] ⇌ H+ + NADPH + Acetoacetyl-ACP in the cytosol. (3R)-3-Hydroxybutanoyl-[acyl-carrier protein]:NADP+ oxidoreductase (EC 2.3.1.86), encoded by BPNJPA_01115.
- Malonyl-CoA + ACP → CoA + Malonyl-acyl-carrierprotein- in the cytosol. Malonyl-CoA:[acyl-carrier-protein] S-malonyltransferase (EC 2.3.1.39), encoded by BPNJPA_01115.
- H+ + Octanoyl-ACP + Malonyl-acyl-carrierprotein- → CO2 + 3-oxodecanoyl-acp + ACP in the cytosol. Octanoyl-[acyl-carrier protein]:malonyl-[acyl-carrier-protein] C-acyltransferase (decarboxylating) (EC 2.3.1.179, 2.3.1.41), encoded by BPNJPA_01105 or BPNJPA_01115 or BPNJPA_01130.
- H+ + NADPH + 3-oxodecanoyl-acp → NADP + (R)-3-Hydroxydecanoyl-[acyl-carrier protein] in the cytosol. (3R)-3-Hydroxydecanoyl-[acyl-carrier-protein]:NADP+ oxidoreductase (EC 2.3.1.86), encoded by BPNJPA_01115.
- (R)-3-Hydroxydecanoyl-[acyl-carrier protein] ⇌ H2O + (2E)-Decenoyl-[acp] in the cytosol. (3R)-3-Hydroxybutanoyl-[acyl-carrier-protein] hydro-lyase (EC 2.3.1.86), encoded by BPNJPA_01115.
- H+ + NADH + (2E)-Decenoyl-[acp] → NAD + Decanoyl-ACP in the cytosol. Decanoyl-[acyl-carrier protein]:malonyl-CoA C-acyltransferase(decarboxylating, oxoacyl- and enoyl-reducing) (EC 1.3.1.9), encoded by BPNJPA_01115 or BPNJPA_01120.
- H+ + Decanoyl-ACP + Malonyl-acyl-carrierprotein- → CO2 + 3-oxododecanoyl-acp + ACP in the cytosol. Decanoyl-[acyl-carrier protein]:malonyl-[acyl-carrier-protein] C-acyltransferase (decarboxylating) (EC 2.3.1.179, 2.3.1.41), encoded by BPNJPA_01105 or BPNJPA_01115 or BPNJPA_01130.
- NADP + D-3-Hydroxydodecanoyl-[acp] ⇌ H+ + NADPH + 3-oxododecanoyl-acp in the cytosol. (3R)-3-Hydroxydodecanoyl-[acyl-carrier-protein]:NADP+ oxidoreductase (EC 2.3.1.86), encoded by BPNJPA_01115.
- H+ + NADPH + (2E)-Decenoyl-[acp] → NADP + Decanoyl-ACP in the cytosol. Decanoyl-[acyl-carrier protein]:malonyl-CoA C-acyltransferase(decarboxylating, oxoacyl- and enoyl-reducing and thioester-hydrolysing) (EC 2.3.1.86, 2.3.1.85), encoded by BPNJPA_01115.
- H+ + Myristoyl-ACP + Malonyl-acyl-carrierprotein- → CO2 + 3-oxohexadecanoyl-acp + ACP in the cytosol. Tetradecanoyl-[acyl-carrier protein]:malonyl-[acyl-carrier-protein] C-acyltransferase (decarboxylating) (EC 2.3.1.179, 2.3.1.41), encoded by BPNJPA_01105 or BPNJPA_01115 or BPNJPA_01130.
- NADP + R-3-hydroxypalmitoyl-acyl-carrierprotein- ⇌ H+ + NADPH + 3-oxohexadecanoyl-acp in the cytosol. (3R)-3-Hydroxypalmitoyl-[acyl-carrier-protein]:NADP+ oxidoreductase (EC 2.3.1.86), encoded by BPNJPA_01115.
- H+ + Dodecanoyl-ACP + Malonyl-acyl-carrierprotein- → CO2 + 3-oxotetradecanoyl-acp + ACP in the cytosol. dodecanoyl-[acyl-carrier-protein]:malonyl-[acyl-carrier-protein] C-acyltransferase (decarboxylating) (EC 2.3.1.179, 2.3.1.41), encoded by BPNJPA_01105 or BPNJPA_01115 or BPNJPA_01130.
- NADP + HMA ⇌ H+ + NADPH + 3-oxotetradecanoyl-acp in the cytosol. (3R)-3-Hydroxytetradecanoyl-[acyl-carrier-protein]:NADP+ oxidoreductase (EC 2.3.1.86), encoded by BPNJPA_01115.
- H+ + Hexanoyl-ACP + Malonyl-acyl-carrierprotein- → CO2 + 3-oxooctanoyl-acp + ACP in the cytosol. hexanoyl-[acyl-carrier protein]:malonyl-[acyl-carrier-protein] C-acyltransferase (decarboxylating) (EC 2.3.1.179, 2.3.1.41), encoded by BPNJPA_01105 or BPNJPA_01115 or BPNJPA_01130.
- NADP + (R)-3-Hydroxyoctanoyl-[acyl-carrier protein] ⇌ H+ + NADPH + 3-oxooctanoyl-acp in the cytosol. (3R)-3-Hydroxyoctanoyl-[acyl-carrier-protein]:NADP+ oxidoreductase (EC 2.3.1.86), encoded by BPNJPA_01115.
- H+ + NADH + (2E)-Dodecenoyl-[acp] → NAD + Dodecanoyl-ACP in the cytosol. Dodecanoyl-[acyl-carrier protein]:malonyl-CoA C-acyltransferase(decarboxylating, oxoacyl- and enoyl-reducing) (EC 1.3.1.9), encoded by BPNJPA_01115 or BPNJPA_01120.
- H2O + Dodecanoyl-ACP → H+ + ACP + ddca in the cytosol. Dodecanoyl-[acyl-carrier-protein] hydrolase (EC 3.1.2.21), encoded by BPNJPA_05300.
- D-3-Hydroxyhexanoyl-[acp] ⇌ H2O + (2E)-Hexenoyl-[acp] in the cytosol. (3R)-3-Hydroxybutanoyl-[acyl-carrier-protein] hydro-lyase (EC 2.3.1.86), encoded by BPNJPA_01115.
- H+ + NADH + (2E)-Hexenoyl-[acp] → NAD + Hexanoyl-ACP in the cytosol. Hexanoyl-[acyl-carrier protein]:malonyl-CoA C-acyltransferase(decarboxylating, oxoacyl- and enoyl-reducing) (EC 1.3.1.9), encoded by BPNJPA_01115 or BPNJPA_01120.
- H+ + NADPH + (2E)-Hexenoyl-[acp] → NADP + Hexanoyl-ACP in the cytosol. Hexanoyl-[acyl-carrier protein]:oxoacyl- and enoyl-reducing and thioester-hydrolysing) (EC 2.3.1.86, 2.3.1.85), encoded by BPNJPA_01115 or BPNJPA_01120.
- R-3-hydroxypalmitoyl-acyl-carrierprotein- ⇌ H2O + (2E)-Hexadecenoyl-[acp] in the cytosol. (3R)-3-Hydroxypalmitoyl-[acyl-carrier-protein] hydro-lyase (EC 2.3.1.86), encoded by BPNJPA_01115.
- H+ + NADH + (2E)-Hexadecenoyl-[acp] → NAD + hexadecanoyl-acp in the cytosol. Hexadecanoyl-[acyl-carrier protein]:malonyl-CoA C-acyltransferase(decarboxylating, oxoacyl- and enoyl-reducing) (EC 1.3.1.9), encoded by BPNJPA_01115 or BPNJPA_01120.
- H+ + NADPH + (2E)-Hexadecenoyl-[acp] → NADP + hexadecanoyl-acp in the cytosol. Hexadecanoyl-[acyl-carrier protein:malonyl-CoA C-acyltransferase(decarboxylating, oxoacyl- and enoyl-reducing and thioester-hydrolysing) (EC 2.3.1.86, 2.3.1.85), encoded by BPNJPA_01115.
- (R)-3-Hydroxyoctanoyl-[acyl-carrier protein] → H2O + (2E)-Octenoyl-[acp] in the cytosol. (3R)-3-Hydroxybutanoyl-[acyl-carrier-protein] hydro-lyase (EC 2.3.1.86), encoded by BPNJPA_01115.
- H+ + NADH + (2E)-Octenoyl-[acp] → NAD + Octanoyl-ACP in the cytosol. Octanoyl-[acyl-carrier protein]:malonyl-CoA C-acyltransferase(decarboxylating, oxoacyl- and enoyl-reducing) (EC 1.3.1.9), encoded by BPNJPA_01115 or BPNJPA_01120.
- H+ + NADPH + (2E)-Octenoyl-[acp] → NADP + Octanoyl-ACP in the cytosol. Octanoyl-[acyl-carrier protein]:malonyl-CoA C-acyltransferase(decarboxylating, oxoacyl- and enoyl-reducing and thioester-hydrolysing) (EC 2.3.1.86, 2.3.1.85), encoded by BPNJPA_01115 or BPNJPA_01120.
- HMA ⇌ H2O + (2E)-Tetradecenoyl-[acp] in the cytosol. (3R)-3-Hydroxypalmitoyl-[acyl-carrier-protein] hydro-lyase (EC 2.3.1.86), encoded by BPNJPA_01115.
- H+ + NADH + (2E)-Tetradecenoyl-[acp] → NAD + Myristoyl-ACP in the cytosol. Tetradecanoyl-[acyl-carrier protein]:malonyl-CoA C-acyltransferase(decarboxylating, oxoacyl- and enoyl-reducing) (EC 1.3.1.9), encoded by BPNJPA_01115 or BPNJPA_01120.
- H+ + NADPH + (2E)-Tetradecenoyl-[acp] → NADP + Myristoyl-ACP in the cytosol. Tetradecanoyl-[acyl-carrier protein]:malonyl-CoA C-acyltransferase(decarboxylating, oxoacyl- and enoyl-reducing and thioester-hydrolysing) (EC 2.3.1.86, 2.3.1.85), encoded by BPNJPA_01115.
- H+ + NADPH + (2E)-Dodecenoyl-[acp] → NADP + Dodecanoyl-ACP in the cytosol. Dodecanoyl-[acyl-carrier protein]: malonyl-CoA C-acyltransferase(decarboxylating, oxoacyl- and enoyl-reducing and thioester-hydrolysing) (EC 2.3.1.86, 2.3.1.85), encoded by BPNJPA_01115 or BPNJPA_01120.

Genes: BPNJPA_01115, BPNJPA_01120, BPNJPA_01105, BPNJPA_01130, BPNJPA_05300

Subsystem: palmitate biosynthesis I (type I fatty acid synthase)